Transport, Outer Membrane in Morganella morganii subsp morganii KT
Subsystem of EMBL GEMs Morganella morganii subsp morganii KT, a genome-scale metabolic model of Morganella morganii subsp morganii KT. It holds 24 reactions and 16 genes.
The model file names no subsystems; reactions are grouped by the subsystem or pathway that their identifiers have in BiGG, VMH, KEGG or MetaCyc, so a group may be only a fragment of its pathway.

1. N-acetylneuraminate transport via diffusion (extracellular to periplasm) (ACNAMtex)
   N-Acetylneuraminate [extracellular space] <=> N-Acetylneuraminate [periplasm]
   Genes: WP_004234892.1 or WP_004235848.1

2. Arsenate transporter (extracellular to periplasm) (ASO4tex)
   Arsenate [extracellular space] <=> Arsenate [periplasm]

3. Chloramphenicol transport via TolC system (CMtpp)
   Chloramphenicol [periplasm] + H+ [periplasm] => H+ [cytosol] + Chloramphenicol [extracellular space]
   Genes: (WP_004235235.1 and WP_004235996.1 and WP_015422955.1) or (WP_004235235.1 and WP_004237157.1 and WP_015422955.1) or (WP_004237157.1 and WP_015422955.1 and WP_015422956.1)

4. Deoxyadenosine transport via diffusion (extracellular to periplasm) (DADNtex)
   Deoxyadenosine [extracellular space] <=> Deoxyadenosine [periplasm]

5. Deoxycytidine transport via diffusion (extracellular to periplasm) (DCYTtex)
   Deoxycytidine [extracellular space] <=> Deoxycytidine [periplasm]

6. Fatty acid (dodecanoate) transport via facilitated irreversible diffusion (extracellular to periplasm) (DDCAtexi)
   Dodecanoate (n-C12:0) [extracellular space] => Dodecanoate (n-C12:0) [periplasm]
   Genes: WP_004235077.1

7. Doxorubicin transport via TolC system (DOXRBCNtpp)
   Doxorubicin [periplasm] + H+ [periplasm] => H+ [cytosol] + Doxorubicin [extracellular space]
   Genes: (WP_004235235.1 and WP_004235996.1 and WP_015422955.1) or (WP_004235235.1 and WP_004237157.1 and WP_015422955.1) or (WP_004237157.1 and WP_015422955.1 and WP_015422956.1)

8. Deoxyuridine transport via diffusion (extracellular to periplasm) (DURItex)
   Deoxyuridine [extracellular space] <=> Deoxyuridine [periplasm]

9. Fe-enterobactin transport via ton system (extracellular) (FEENTERtonex)
   Fe-enterobactin [extracellular space] + H+ [periplasm] => H+ [cytosol] + Fe-enterobactin [periplasm]
   Genes: (WP_004237145.1 and WP_004238170.1 and WP_015422444.1) or (WP_004237145.1 and WP_004237573.1 and WP_004238170.1 and WP_015422444.1)

10. Fusidic acid transport via TolC system (FUSAtpp)
   Fusidic acid [periplasm] + H+ [periplasm] => H+ [cytosol] + Fusidic acid [extracellular space]
   Genes: (WP_004235235.1 and WP_004235996.1 and WP_015422955.1) or (WP_004235235.1 and WP_004237157.1 and WP_015422955.1) or (WP_004237157.1 and WP_015422955.1 and WP_015422956.1)

11. Hexadecanoate transport via facilitated irreversible diffusion (extracellular to periplasm) (HDCAtexi)
   Hexadecanoate (n-C16:0) [extracellular space] => Hexadecanoate (n-C16:0) [periplasm]
   Genes: WP_004235077.1

12. Hexadecenoate transport via facilitated irreversible diffusion (extracellular to periplasm) (HDCEAtexi)
   Hexadecenoate (n-C16:1) [extracellular space] => Hexadecenoate (n-C16:1) [periplasm]
   Genes: WP_004235077.1

13. 4-hydroxyphenylacetate transport via diffusion (extracellular to periplasm) (HPAtex)
   4-Hydroxyphenylacetate [extracellular space] <=> 4-Hydroxyphenylacetate [periplasm]
   Genes: WP_004234892.1 or WP_004235848.1 or WP_004236409.1 or WP_004238376.1

14. Minocycline transport via TolC system (MINCYCtpp)
   H+ [periplasm] + Minocycline [periplasm] => H+ [cytosol] + Minocycline [extracellular space]
   Genes: (WP_004235235.1 and WP_004235996.1 and WP_015422955.1) or (WP_004235235.1 and WP_004237157.1 and WP_015422955.1) or (WP_004237157.1 and WP_015422955.1 and WP_015422956.1)

15. Octadecanoate transport via facilitated irreversible diffusion (extracellular to periplasm) (OCDCAtexi)
   Octadecanoate (n-C18:0) [extracellular space] => Octadecanoate (n-C18:0) [periplasm]
   Genes: WP_004235077.1

16. Octadecenoate (n-C18:1) transport via facilitated irreversible diffusion (extracellular to periplasm) (OCDCEAtexi)
   Octadecenoate (n-C18:1) [extracellular space] => Octadecenoate (n-C18:1) [periplasm]
   Genes: WP_004235077.1

17. Salmochelin S4 Fe III transport via ton system extracellular (SALCHS4FEtonex)
   H+ [periplasm] + Salmochelin-S4-Fe-III [extracellular space] => H+ [cytosol] + Salmochelin-S4-Fe-III [periplasm]
   Genes: (WP_004235659.1 and WP_004238170.1 and WP_004904321.1 and WP_015422444.1) or (WP_004237145.1 and WP_004237573.1 and WP_004238170.1 and WP_015422444.1) or (WP_004237145.1 and WP_004238170.1 and WP_004904321.1 and WP_015422444.1)

18. Tetradecanoate transport via facilitated irreversible diffusion (extracellular to periplasm) (TTDCAtexi)
   Tetradecanoate (n-C14:0) [extracellular space] => Tetradecanoate (n-C14:0) [periplasm]
   Genes: WP_004235077.1

19. Tetradecenoate transport via facilitated irreversible diffusion (extracellular to periplasm) (TTDCEAtexi)
   Tetradecenoate (n-C14:1) [extracellular space] => Tetradecenoate (n-C14:1) [periplasm]
   Genes: WP_004235077.1

20. Tetracycline transport via TolC system (TTRCYCtpp)
   H+ [periplasm] + Tetracycline [periplasm] => H+ [cytosol] + Tetracycline [extracellular space]
   Genes: (WP_004235235.1 and WP_004235996.1 and WP_015422955.1) or (WP_004235235.1 and WP_004237157.1 and WP_015422955.1) or (WP_004237157.1 and WP_015422955.1 and WP_015422956.1)

21. Novobiocin transport via diffusion (extracellular to periplasm) (NOVBCNtex)
   Novobiocin [extracellular space] <=> Novobiocin [periplasm]
   Genes: none (spontaneous)

22. Novobiocin transport via TolC system (NOVBCNtpp)
   H+ [periplasm] + Novobiocin [periplasm] => H+ [cytosol] + Novobiocin [extracellular space]
   Genes: (WP_004235235.1 and WP_004235996.1 and WP_015422955.1) or (WP_004235235.1 and WP_004237157.1 and WP_015422955.1) or (WP_004237157.1 and WP_015422955.1 and WP_015422956.1)

23. Rifampin transport via diffusion (extracellular to periplasm) (RFAMPtex)
   Rifampin [extracellular space] <=> Rifampin [periplasm]
   Genes: none (spontaneous)

24. Rifampin transport via TolC system (RFAMPtpp)
   H+ [periplasm] + Rifampin [periplasm] => H+ [cytosol] + Rifampin [extracellular space]
   Genes: (WP_004235235.1 and WP_004235996.1 and WP_015422955.1) or (WP_004235235.1 and WP_004237157.1 and WP_015422955.1) or (WP_004237157.1 and WP_015422955.1 and WP_015422956.1)